One subsystem of AAA041L13_SEED_model (joshamilton/Hamilton_acI_2017), a genome-scale metabolic model of an organism or community that the file does not name: 6 reactions and 4 genes.
The model file names no subsystems; reactions are grouped by the subsystem or pathway that their identifiers have in BiGG, VMH, KEGG or MetaCyc, so a group may be only a fragment of its pathway.

- H2O + Pyridoxamine phosphate + O2 → Pyridoxal phosphate + NH3 + H2O2 in the cytosol_0. Pyridoxamine-5'-phosphate:oxygen oxidoreductase (deaminating) (EC 1.4.3.5), encoded by AAA041L13_CDS_2855.
- D-Ribulose5-phosphate + Glyceraldehyde3-phosphate + L-Glutamine → 2 H+ + Pyridoxal phosphate + Phosphate + 3 H2O + L-Glutamate in the cytosol_0. rxn05144, encoded by AAA041L13_CDS_1920.
- 4-(Phosphonooxy)-threonine + 2-Oxoglutarate ⇌ 2-Oxo-3-hydroxy-4-phosphobutanoate + L-Glutamate in the cytosol_0. O-Phospho-4-hydroxy-L-threonine:2-oxoglutarate aminotransferase (EC 2.6.1.52), encoded by AAA041L13_CDS_2854.
- D-Erythrose4-phosphate + H2O + NAD → 2 H+ + NADH + 4-Phosphoerythronate in the cytosol_0. D-erythrose 4-phosphate:NAD+ oxidoreductase (EC 1.2.1.72), encoded by AAA041L13_CDS_1586.
- O2 + Pyridoxine phosphate → Pyridoxal phosphate + H2O2 in the cytosol_0. Pyridoxine 5-phosphate:oxygen oxidoreductase (deaminating) (EC 1.4.3.5), encoded by AAA041L13_CDS_2855.
- H+ + 2-Amino-3-oxo-4-phosphonooxybutyrate → CO2 + 3-Amino-2-oxopropyl phosphate in the cytosol_0. rxn05116, encoded by unknown gene.

Subsystem: Vitamin B6 metabolism